Terpenoid backbone biosynthesis in an organism or community that the file does not name
Subsystem of SRR9275386.asm1 (Gibbons-Lab/2021_microbiome_course_data), a genome-scale metabolic model of an organism or community that the file does not name. It holds 5 reactions and 4 genes.
The model file names no subsystems; reactions are grouped by the subsystem or pathway that their identifiers have in BiGG, VMH, KEGG or MetaCyc, so a group may be only a fragment of its pathway.

1. Geranylgeranyltranstransferase, EC 2.5.1.81
   Geranylgeranyl diphosphate + Isopentenyl diphosphate => All trans Pentaprenyl diphosphate + Diphosphate  (cytosol)
   Genes: k141_105_38 or k141_187_87

2. Trans pentaprenyltranstransferase, EC 2.5.1.-
   Isopentenyl diphosphate + All trans Pentaprenyl diphosphate => All trans Hexaprenyl diphosphate + Diphosphate  (cytosol)
   Genes: k141_105_38

3. Hydroxymethylglutaryl-CoA lyase, EC 4.1.3.4
   Hydroxymethylglutaryl CoA => Acetoacetate + Acetyl-CoA  (cytosol)
   Genes: k141_210_52

4. MECDPDH4E
   2-C-methyl-D-erythritol 2,4-cyclodiphosphate + Reduced ferredoxin + H+ <=> Oxidized ferredoxin + 1-hydroxy-2-methyl-2-(E)-butenyl 4-diphosphate + H2O  (cytosol)
   Genes: k141_88_25

5. 2C-methyl-D-erythritol 2,4 cyclodiphosphate dehydratase
   2-C-methyl-D-erythritol 2,4-cyclodiphosphate + NADPH => 1-hydroxy-2-methyl-2-(E)-butenyl 4-diphosphate + H2O + NADP+  (cytosol)
   Genes: k141_88_25

Genes: k141_105_38, k141_187_87, k141_210_52, k141_88_25